One subsystem of AGORA 1.03 Ruminococcus gnavus ATCC 29149, a genome-scale metabolic model of Ruminococcus gnavus ATCC 29149: 59 reactions and 38 genes.

1. Adenylate Kinase, EC 2.7.4.3
   AMP + ATP <-> 2 ADP  (cytosol)
   Genes: 411470.6.peg.2325

2. Adentylate Kinase (GTP), EC 2.7.4.10, 2.7.4.4
   AMP + GTP <-> ADP + GDP  (cytosol)
   Genes: 411470.6.peg.2325

3. ADPribose Diphosphatase, EC 3.6.1.13
   ADPribose + H2O -> AMP + 2 H+ + alpha-D-Ribose 5-phosphate  (cytosol)
   Genes: 411470.6.peg.1518 or 411470.6.peg.545

4. Adenylosuccinate Synthase, EC 6.3.4.4
   L-aspartate(1-) + GTP + IMP -> N6-(1,2-Dicarboxyethyl)-AMP + GDP + 2 H+ + phosphate  (cytosol)
   Genes: 411470.6.peg.539

5. 3, 5-Bisphosphate Nucleotidase, EC 3.1.3.7, 3.1.3.97
   H2O + adenosine 3,5-bismonophosphate(4-) -> AMP + phosphate  (cytosol)

6. ATPcytidine 5-Phosphotransferase, EC 2.7.1.213, 2.7.1.48
   ATP + Cytidine -> ADP + CMP + H+  (cytosol)
   Genes: 411470.6.peg.1868 or 411470.6.peg.507

7. cytidine kinase (GTP), EC 2.7.1.213, 2.7.1.48
   Cytidine + GTP -> CMP + GDP + H+  (cytosol)
   Genes: 411470.6.peg.1868 or 411470.6.peg.507

8. Cytidylate Kinase (CMP), EC 2.7.4.14, 2.7.4.25
   ATP + CMP <-> ADP + CDP  (cytosol)
   Genes: 411470.6.peg.1091 or 411470.6.peg.1674 or 411470.6.peg.2172 or 411470.6.peg.281 or 411470.6.peg.3144

9. adenylate kinase (CTP)
   AMP + CTP <-> ADP + CDP  (cytosol)
   Genes: 411470.6.peg.2325

10. Nucleoside-Diphosphate Kinase (ATP:CDP), EC 2.7.4.6
   ATP + CDP <-> ADP + CTP  (cytosol)

11. ribonucleoside-triphosphate reductase (CTP), EC 1.17.4.2
   CTP + Reduced thioredoxin -> dCTP + H2O + Oxidized thioredoxin  (cytosol)
   Genes: 411470.6.peg.2395 or 411470.6.peg.525 or 411470.6.peg.8

12. adenylate kinase (dCTP)
   AMP + dCTP <-> ADP + dCDP  (cytosol)
   Genes: 411470.6.peg.2325

13. Cytidylate Kinase (dCMP), EC 2.7.4.13, 2.7.4.14, 2.7.4.25
   ATP + dCMP <-> ADP + dCDP  (cytosol)
   Genes: 411470.6.peg.1091 or 411470.6.peg.1674 or 411470.6.peg.2172 or 411470.6.peg.281 or 411470.6.peg.3144

14. Nucleoside-Diphosphate Kinase (ATP:dCDP), EC 2.7.4.6
   ATP + dCDP <-> ADP + dCTP  (cytosol)

15. Ribonucleoside-Diphosphate Reductase (CDP), EC 1.17.4.1
   CDP + Reduced thioredoxin -> dCDP + H2O + Oxidized thioredoxin  (cytosol)
   Genes: 411470.6.peg.2289 and 411470.6.peg.2290

16. Deoxyadenosine Deaminase, EC 3.5.4.4
   2-deoxyadenosine + H2O + H+ -> Deoxyinosine + Ammonium  (cytosol)
   Genes: 411470.6.peg.2219

17. Deoxyguanylate Kinase (dGMP:ATP), EC 2.7.4.12, 2.7.4.13, 2.7.4.8
   ATP + dGMP <-> ADP + dGDP  (cytosol)
   Genes: 411470.6.peg.10 and 411470.6.peg.2474 and 411470.6.peg.3323

18. adenylate kinase (dGTP)
   AMP + dGTP <-> ADP + dGDP  (cytosol)
   Genes: 411470.6.peg.2325

19. Nucleoside-Diphosphate Kinase (ATP:dGDP), EC 2.7.4.6
   ATP + dGDP <-> ADP + dGTP  (cytosol)

20. Nucleoside triphosphate tripolyhydrolase, EC 3.1.5.1
   dGTP + H2O -> Deoxyguanosine + triphosphate(5-)  (cytosol)
   Genes: 411470.6.peg.2401

21. adenylate kinase (Inorganic triphosphate), EC 2.7.4.3
   AMP + triphosphate(5-) <-> ADP + Diphosphate  (cytosol)
   Genes: 411470.6.peg.2325

22. Deoxyuridine Kinase (ATP:Deoxyuridine), EC 2.7.1.145, 2.7.1.21
   ATP + Deoxyuridine -> ADP + dUMP + H+  (cytosol)
   Genes: 411470.6.peg.2

23. Thymidylate Synthase, EC 2.1.1.45
   dUMP + 5,10-Methylenetetrahydrofolate -> 7,8-Dihydrofolate + dTMP  (cytosol)
   Genes: 411470.6.peg.2947

24. DTMP Kinase, EC 2.7.4.12, 2.7.4.13, 2.7.4.9
   ATP + dTMP -> ADP + dTDP  (cytosol)

25. adenylate kinase (dTTP)
   AMP + dTTP <-> ADP + dTDP  (cytosol)
   Genes: 411470.6.peg.2325

26. Nucleoside-Diphosphate Kinase (ATP:dTDP), EC 2.7.4.6
   ATP + dTDP <-> ADP + dTTP  (cytosol)

27. ATP:dUMP Phosphotransferase
   ATP + dUMP <-> ADP + dUDP  (cytosol)
   Genes: 411470.6.peg.3153

28. adenylate kinase (dUTP)
   AMP + dUTP <-> ADP + dUDP  (cytosol)
   Genes: 411470.6.peg.2325

29. Nucleoside-Diphosphate Kinase (ATP:dUDP), EC 2.7.4.6
   ATP + dUDP <-> ADP + dUTP  (cytosol)

30. Deoxyuridine Phosphorylase, EC 2.4.2.1, 2.4.2.2, 2.4.2.3
   Deoxyuridine + phosphate <-> 2-Deoxy-D-ribose 1-phosphate + uracil  (cytosol)
   Genes: 411470.6.peg.2221 and 411470.6.peg.2225

31. Guanosine ribohydrolase, EC 3.2.2.1, 3.2.2.8
   Guanosine + H2O -> Guanine + D-ribose  (cytosol)
   Genes: 411470.6.peg.2610 and 411470.6.peg.2614

32. IMP Dehydrogenase, EC 1.1.1.205
   H2O + IMP + NAD+ -> H+ + NADH + Xanthosine 5-phosphate  (cytosol)
   Genes: 411470.6.peg.1692 or 411470.6.peg.1831

33. GMP Synthase, EC 6.3.5.2
   ATP + L-glutamine + H2O + Xanthosine 5-phosphate -> AMP + L-glutamate(1-) + GMP + 2 H+ + Diphosphate  (cytosol)
   Genes: 411470.6.peg.1197

34. Guanylate Kinase (GMP:ATP), EC 2.7.4.8
   ATP + GMP <-> ADP + GDP  (cytosol)
   Genes: 411470.6.peg.10 and 411470.6.peg.2474 and 411470.6.peg.3323

35. guanylate kinase (GMPdATP), EC 2.7.4.8
   dATP + GMP <-> dADP + GDP  (cytosol)
   Genes: 411470.6.peg.10 and 411470.6.peg.2474 and 411470.6.peg.3323

36. adenylate kinase (dATP)
   AMP + dATP <-> ADP + dADP  (cytosol)
   Genes: 411470.6.peg.2325

37. Nucleoside-Diphosphate Kinase (ATP:dADP), EC 2.7.4.6
   ATP + dADP <-> ADP + dATP  (cytosol)

38. ATP:AMP Phosphotransferase Ec:2.7.4.11
   ATP + dAMP(2-) <-> ADP + dADP  (cytosol)
   Genes: 411470.6.peg.2325

39. Inosine hydrolase, EC 3.2.2.1, 3.2.2.2, 3.2.2.8
   H2O + Inosine -> Hypoxanthine + D-ribose  (cytosol)
   Genes: 411470.6.peg.2610 and 411470.6.peg.2614

40. hypoxanthine dehydrogenase, EC 1.17.1.4
   H2O + Hypoxanthine + NAD+ -> H+ + NADH + Xanthine  (cytosol)
   Genes: 411470.6.peg.1888 or (411470.6.peg.3194 and 411470.6.peg.3195 and 411470.6.peg.3196)

41. Purine-Nucleoside Phosphorylase (Xanthosine), EC 2.4.2.-, 2.4.2.1
   phosphate + xanthosine <-> alpha-D-Ribose 1-phosphate + Xanthine  (cytosol)
   Genes: 411470.6.peg.2221

42. Purine-Nucleoside Phosphorylase (Adenosine), EC 2.4.2.1
   Adenosine + phosphate <-> Adenine + alpha-D-Ribose 1-phosphate  (cytosol)
   Genes: 411470.6.peg.2221

43. adenine deaminase, EC 3.5.4.2
   Adenine + H2O + H+ -> Hypoxanthine + Ammonium  (cytosol)
   Genes: 411470.6.peg.2981 and 411470.6.peg.2982

44. Nucleoside-Diphosphate Kinase (ATP:GDP), EC 2.7.4.6
   ATP + GDP <-> ADP + GTP  (cytosol)

45. Nucleoside-Diphosphate Kinase (ATP:UDP), EC 2.7.4.6
   ATP + UDP <-> ADP + UTP  (cytosol)

46. CTP Synthase (NH3), EC 6.3.4.2
   ATP + Ammonium + UTP -> ADP + CTP + 2 H+ + phosphate  (cytosol)
   Genes: 411470.6.peg.2931

47. UTPcytidine 5-phosphotransferase
   Cytidine + UTP -> CMP + H+ + UDP  (cytosol)
   Genes: 411470.6.peg.1868 or 411470.6.peg.507

48. ribonucleoside-triphosphate reductase (UTP), EC 1.17.4.2
   Reduced thioredoxin + UTP -> dUTP + H2O + Oxidized thioredoxin  (cytosol)
   Genes: 411470.6.peg.2395 or 411470.6.peg.525 or 411470.6.peg.8

49. Uridine triphosphate:AMP phosphotransferase
   AMP + UTP <-> ADP + UDP  (cytosol)
   Genes: 411470.6.peg.2325

50. Ribonucleoside-Diphosphate Reductase (ADP), EC 1.17.4.1
   ADP + Reduced thioredoxin -> dADP + H2O + Oxidized thioredoxin  (cytosol)
   Genes: 411470.6.peg.2289 and 411470.6.peg.2290

51. Ribonucleoside-Diphosphate Reductase (GDP), EC 1.17.4.1
   GDP + Reduced thioredoxin -> dGDP + H2O + Oxidized thioredoxin  (cytosol)
   Genes: 411470.6.peg.2289 and 411470.6.peg.2290

52. Ribonucleoside-Diphosphate Reductase (UDP), EC 1.17.4.1
   Reduced thioredoxin + UDP -> dUDP + H2O + Oxidized thioredoxin  (cytosol)
   Genes: 411470.6.peg.2289 and 411470.6.peg.2290

53. ribonucleoside-triphosphate reductase (ATP), EC 1.17.4.2
   ATP + Reduced thioredoxin -> dATP + H2O + Oxidized thioredoxin  (cytosol)
   Genes: 411470.6.peg.2395 or 411470.6.peg.525 or 411470.6.peg.8

54. ribonucleoside-triphosphate reductase (GTP), EC 1.17.4.2
   GTP + Reduced thioredoxin -> dGTP + H2O + Oxidized thioredoxin  (cytosol)
   Genes: 411470.6.peg.2395 or 411470.6.peg.525 or 411470.6.peg.8

55. Thymidine Kinase (ATP:Thymidine), EC 2.7.1.145, 2.7.1.21
   ATP + Thymidine -> ADP + dTMP + H+  (cytosol)
   Genes: 411470.6.peg.2

56. UMP Kinase, EC 2.7.4.14, 2.7.4.22, 2.7.4.4
   ATP + UMP <-> ADP + UDP  (cytosol)
   Genes: 411470.6.peg.3153

57. Xanthosine hydrolase, EC 3.2.2.1
   H2O + xanthosine -> D-ribose + Xanthine  (cytosol)
   Genes: 411470.6.peg.2610 and 411470.6.peg.2614

58. ITPcytidine 5-phosphotransferase
   Cytidine + ITP(3-) -> CMP + H+ + IDP(3-)  (cytosol)
   Genes: 411470.6.peg.1091 or 411470.6.peg.1674 or 411470.6.peg.2172 or 411470.6.peg.281 or 411470.6.peg.3144

59. Nucleoside-Diphosphate Kinase (ATP:IDP), EC 2.7.4.6
   ATP + IDP(3-) <-> ADP + ITP(3-)  (cytosol)

Genes: 411470.6.peg.2981, 411470.6.peg.2982, 411470.6.peg.2325, 411470.6.peg.1518, 411470.6.peg.545, 411470.6.peg.539, 411470.6.peg.2931, 411470.6.peg.1868, 411470.6.peg.507, 411470.6.peg.1091, 411470.6.peg.1674, 411470.6.peg.2172, 411470.6.peg.281, 411470.6.peg.3144, 411470.6.peg.2219, 411470.6.peg.10, 411470.6.peg.2474, 411470.6.peg.3323, 411470.6.peg.2, 411470.6.peg.2221, 411470.6.peg.2225, 411470.6.peg.1197, 411470.6.peg.2610, 411470.6.peg.2614, 411470.6.peg.1888, 411470.6.peg.3194, 411470.6.peg.3195, 411470.6.peg.3196, 411470.6.peg.1692, 411470.6.peg.1831, 411470.6.peg.2401, 411470.6.peg.2289, 411470.6.peg.2290, 411470.6.peg.2395, 411470.6.peg.525, 411470.6.peg.8, 411470.6.peg.2947, 411470.6.peg.3153

Subsystem: Nucleotide interconversion